A KEGG organism pathway
Organism: Variovorax sp. PAMC26660 (Prokaryotes > Bacteria > Betaproteobacteria > Variovorax)
Genes are placed on KEGG's reference pathway by orthology. The organism may not use every step.
Only part of this genome's gene assignments is listed here.

Reactions:
  3-[(3aS,4S,5R,7aS)-5-Hydroxy-7a-methyl-1-oxooctahydro-1H-inden-4-yl]-3-oxopropanoyl-CoA => Acetyl-CoA + (3aS,4S,5R,7aS)-5-Hydroxy-7a-methyl-1-oxooctahydro-1H-indene-4-carboxyl-CoA. 3-[(3aS,4S,5R,7aS)-5-Hydroxy-7a-methyl-1-oxooctahydro-1H-inden-4-yl]-3-oxopropanoyl-CoA + CoA <=> (3aS,4S,5R,7aS)-5-Hydroxy-7a-methyl-1-oxooctahydro-1H-indene-4-carboxyl-CoA + Acetyl-CoA (R13479, EC 2.3.1.16). Catalysed by acetyl-CoA acyltransferase: H7F35_07585, H7F35_14795, H7F35_16135, H7F35_16340, H7F35_23725, H7F35_30320.
  9-Carboxy-6-methyl-3,7-dioxononanoyl-CoA => Acetyl-CoA + 7-Carboxy-4-methyl-5-oxoheptanoyl-CoA. 9-Carboxy-6-methyl-3,7-dioxononanoyl-CoA + CoA <=> 7-Carboxy-4-methyl-5-oxoheptanoyl-CoA + Acetyl-CoA (R13483, EC 2.3.1.16). Catalysed by acetyl-CoA acyltransferase: H7F35_07585, H7F35_14795, H7F35_16135, H7F35_16340, H7F35_23725, H7F35_30320.
  3,24-Dioxocholest-4-en-26-oyl-CoA => Propanoyl-CoA + 3-Oxochol-4-en-24-oyl-CoA. 3,24-Dioxocholest-4-en-26-oyl-CoA + CoA <=> 3-Oxochol-4-en-24-oyl-CoA + Propanoyl-CoA (R13467, EC 2.3.1.16). Catalysed by acetyl-CoA acyltransferase: H7F35_07585, H7F35_14795, H7F35_16135, H7F35_16340, H7F35_23725, H7F35_30320.
  3,22-Dioxochol-4-en-24-oyl-CoA => Acetyl-CoA + 3-Oxopregnene-20-carboxyl-CoA. 3,22-Dioxochol-4-en-24-oyl-CoA + CoA <=> 3-Oxopregnene-20-carboxyl-CoA + Acetyl-CoA (R13471, EC 2.3.1.16). Catalysed by acetyl-CoA acyltransferase: H7F35_07585, H7F35_14795, H7F35_16135, H7F35_16340, H7F35_23725, H7F35_30320.

The pathway described above: Steroid degradation - Variovorax sp. PAMC26660
KEGG pathway vaz00984
Class: Metabolism > Xenobiotics biodegradation and metabolism
